One subsystem of blankName (saracardoso/Metabolic_Models), a genome-scale metabolic model of Homo sapiens: 24 reactions and 13 genes.

- 1827 ATP + 13 glycyl-tRNA(gly) + 1828 H2O + 63 L-alanyl-tRNA(ala) + 27 L-arginyl-tRNA(arg) + 17 L-asparaginyl-tRNA(asn) + 36 L-aspartyl-tRNA(asp) + 35 L-cysteinyl-tRNA(cys) + 20 L-glutaminyl-tRNA(gln) + 62 L-glutamyl-tRNA(glu) + 16 L-histidyl-tRNA(his) + 9 L-isoleucyl-tRNA(ile) + 64 L-leucyl-tRNA(leu) + 60 L-lysyl-tRNA(lys) + 7 L-methionyl-tRNA(met) + 35 L-phenylalanyl-tRNA(phe) + 24 L-prolyl-tRNA(pro) + 28 L-seryl-tRNA(ser) + 29 L-threonyl-tRNA(thr) + 2 L-tryptophanyl-tRNA(trp) + 19 L-tyrosyl-tRNA(tyr) + 43 L-valyl-tRNA(val) => 1827 ADP + albumin + 2425 H+ + 1827 Pi + 63 tRNA(ala) + 27 tRNA(arg) + 17 tRNA(asn) + 36 tRNA(asp) + 35 tRNA(cys) + 20 tRNA(gln) + 62 tRNA(glu) + 13 tRNA(gly) + 16 tRNA(his) + 9 tRNA(ile) + 64 tRNA(leu) + 60 tRNA(lys) + 7 tRNA(met) + 35 tRNA(phe) + 24 tRNA(pro) + 28 tRNA(ser) + 29 tRNA(thr) + 2 tRNA(trp) + 19 tRNA(tyr) + 43 tRNA(val) in the cytosol. MAR05151, encoded by ALB. Closed in the default model.
- 1269 ATP + 16 glycyl-tRNA(gly) + 1270 H2O + 34 L-alanyl-tRNA(ala) + 16 L-arginyl-tRNA(arg) + 19 L-asparaginyl-tRNA(asn) + 25 L-aspartyl-tRNA(asp) + 3 L-cysteinyl-tRNA(cys) + 17 L-glutaminyl-tRNA(gln) + 29 L-glutamyl-tRNA(glu) + 9 L-histidyl-tRNA(his) + 20 L-isoleucyl-tRNA(ile) + 59 L-leucyl-tRNA(leu) + 26 L-lysyl-tRNA(lys) + 14 L-methionyl-tRNA(met) + 25 L-phenylalanyl-tRNA(phe) + 16 L-prolyl-tRNA(pro) + 30 L-seryl-tRNA(ser) + 29 L-threonyl-tRNA(thr) + 3 L-tryptophanyl-tRNA(trp) + 9 L-tyrosyl-tRNA(tyr) + 24 L-valyl-tRNA(val) => 1269 ADP + antichymotrypsin + 1680 H+ + 1269 Pi + 34 tRNA(ala) + 16 tRNA(arg) + 19 tRNA(asn) + 25 tRNA(asp) + 3 tRNA(cys) + 17 tRNA(gln) + 29 tRNA(glu) + 16 tRNA(gly) + 9 tRNA(his) + 20 tRNA(ile) + 59 tRNA(leu) + 26 tRNA(lys) + 14 tRNA(met) + 25 tRNA(phe) + 16 tRNA(pro) + 30 tRNA(ser) + 29 tRNA(thr) + 3 tRNA(trp) + 9 tRNA(tyr) + 24 tRNA(val) in the cytosol. MAR05152, encoded by SERPINA3. Closed in the default model.
- 1254 ATP + 24 glycyl-tRNA(gly) + 1255 H2O + 26 L-alanyl-tRNA(ala) + 7 L-arginyl-tRNA(arg) + 19 L-asparaginyl-tRNA(asn) + 24 L-aspartyl-tRNA(asp) + 3 L-cysteinyl-tRNA(cys) + 18 L-glutaminyl-tRNA(gln) + 32 L-glutamyl-tRNA(glu) + 13 L-histidyl-tRNA(his) + 20 L-isoleucyl-tRNA(ile) + 51 L-leucyl-tRNA(leu) + 34 L-lysyl-tRNA(lys) + 10 L-methionyl-tRNA(met) + 27 L-phenylalanyl-tRNA(phe) + 19 L-prolyl-tRNA(pro) + 25 L-seryl-tRNA(ser) + 30 L-threonyl-tRNA(thr) + 3 L-tryptophanyl-tRNA(trp) + 6 L-tyrosyl-tRNA(tyr) + 27 L-valyl-tRNA(val) => 1254 ADP + antitrypsin + 1657 H+ + 1254 Pi + 26 tRNA(ala) + 7 tRNA(arg) + 19 tRNA(asn) + 24 tRNA(asp) + 3 tRNA(cys) + 18 tRNA(gln) + 32 tRNA(glu) + 24 tRNA(gly) + 13 tRNA(his) + 20 tRNA(ile) + 51 tRNA(leu) + 34 tRNA(lys) + 10 tRNA(met) + 27 tRNA(phe) + 19 tRNA(pro) + 25 tRNA(ser) + 30 tRNA(thr) + 3 tRNA(trp) + 6 tRNA(tyr) + 27 tRNA(val) in the cytosol. MAR05153, encoded by SERPINA1.
- 13683 ATP + 207 glycyl-tRNA(gly) + 13684 H2O + 275 L-alanyl-tRNA(ala) + 150 L-arginyl-tRNA(arg) + 247 L-asparaginyl-tRNA(asn) + 233 L-aspartyl-tRNA(asp) + 25 L-cysteinyl-tRNA(cys) + 230 L-glutaminyl-tRNA(gln) + 298 L-glutamyl-tRNA(glu) + 115 L-histidyl-tRNA(his) + 285 L-isoleucyl-tRNA(ile) + 533 L-leucyl-tRNA(leu) + 357 L-lysyl-tRNA(lys) + 79 L-methionyl-tRNA(met) + 224 L-phenylalanyl-tRNA(phe) + 171 L-prolyl-tRNA(pro) + 392 L-seryl-tRNA(ser) + 300 L-threonyl-tRNA(thr) + 37 L-tryptophanyl-tRNA(trp) + 151 L-tyrosyl-tRNA(tyr) + 252 L-valyl-tRNA(val) => 13683 ADP + apoB100 + 18220 H+ + 13683 Pi + 275 tRNA(ala) + 150 tRNA(arg) + 247 tRNA(asn) + 233 tRNA(asp) + 25 tRNA(cys) + 230 tRNA(gln) + 298 tRNA(glu) + 207 tRNA(gly) + 115 tRNA(his) + 285 tRNA(ile) + 533 tRNA(leu) + 357 tRNA(lys) + 79 tRNA(met) + 224 tRNA(phe) + 171 tRNA(pro) + 392 tRNA(ser) + 300 tRNA(thr) + 37 tRNA(trp) + 151 tRNA(tyr) + 252 tRNA(val) in the cytosol. MAR05154, encoded by APOB. Closed in the default model.
- 372 ATP + 6 glycyl-tRNA(gly) + 373 H2O + 11 L-alanyl-tRNA(ala) + 9 L-arginyl-tRNA(arg) + L-asparaginyl-tRNA(asn) + 8 L-aspartyl-tRNA(asp) + 2 L-cysteinyl-tRNA(cys) + 7 L-glutaminyl-tRNA(gln) + 5 L-glutamyl-tRNA(glu) + L-histidyl-tRNA(his) + 4 L-isoleucyl-tRNA(ile) + 20 L-leucyl-tRNA(leu) + 4 L-lysyl-tRNA(lys) + 5 L-methionyl-tRNA(met) + 3 L-phenylalanyl-tRNA(phe) + 9 L-prolyl-tRNA(pro) + 8 L-seryl-tRNA(ser) + 6 L-threonyl-tRNA(thr) + 4 L-tyrosyl-tRNA(tyr) + 11 L-valyl-tRNA(val) => 372 ADP + apo-[ACP] + 496 H+ + 372 Pi + 11 tRNA(ala) + 9 tRNA(arg) + tRNA(asn) + 8 tRNA(asp) + 2 tRNA(cys) + 7 tRNA(gln) + 5 tRNA(glu) + 6 tRNA(gly) + tRNA(his) + 4 tRNA(ile) + 20 tRNA(leu) + 4 tRNA(lys) + 5 tRNA(met) + 3 tRNA(phe) + 9 tRNA(pro) + 8 tRNA(ser) + 6 tRNA(thr) + 4 tRNA(tyr) + 11 tRNA(val) in the cytosol. MAR05155, no gene assigned. Closed in the default model.
- 261 ATP + 3 glycyl-tRNA(gly) + 262 H2O + 3 L-alanyl-tRNA(ala) + L-arginyl-tRNA(arg) + L-asparaginyl-tRNA(asn) + 13 L-aspartyl-tRNA(asp) + L-cysteinyl-tRNA(cys) + 3 L-glutaminyl-tRNA(gln) + 9 L-glutamyl-tRNA(glu) + L-histidyl-tRNA(his) + 8 L-isoleucyl-tRNA(ile) + 10 L-leucyl-tRNA(leu) + 7 L-lysyl-tRNA(lys) + 5 L-methionyl-tRNA(met) + 3 L-phenylalanyl-tRNA(phe) + 5 L-prolyl-tRNA(pro) + 3 L-seryl-tRNA(ser) + L-threonyl-tRNA(thr) + 4 L-tyrosyl-tRNA(tyr) + 6 L-valyl-tRNA(val) => 261 ADP + 334 H+ + mitoApo-[ACP] + 261 Pi + 3 tRNA(ala) + tRNA(arg) + tRNA(asn) + 13 tRNA(asp) + tRNA(cys) + 3 tRNA(gln) + 9 tRNA(glu) + 3 tRNA(gly) + tRNA(his) + 8 tRNA(ile) + 10 tRNA(leu) + 7 tRNA(lys) + 5 tRNA(met) + 3 tRNA(phe) + 5 tRNA(pro) + 3 tRNA(ser) + tRNA(thr) + 4 tRNA(tyr) + 6 tRNA(val) in the cytosol. MAR05156, no gene assigned.
- 249 ATP + 3 glycyl-tRNA(gly) + 250 H2O + 5 L-alanyl-tRNA(ala) + 4 L-arginyl-tRNA(arg) + L-asparaginyl-tRNA(asn) + 4 L-aspartyl-tRNA(asp) + 3 L-glutaminyl-tRNA(gln) + 8 L-glutamyl-tRNA(glu) + 4 L-isoleucyl-tRNA(ile) + 12 L-leucyl-tRNA(leu) + 9 L-lysyl-tRNA(lys) + 2 L-methionyl-tRNA(met) + 4 L-phenylalanyl-tRNA(phe) + 4 L-prolyl-tRNA(pro) + 9 L-seryl-tRNA(ser) + 3 L-threonyl-tRNA(thr) + L-tryptophanyl-tRNA(trp) + 7 L-valyl-tRNA(val) => 249 ADP + apoC1 + 333 H+ + 249 Pi + 5 tRNA(ala) + 4 tRNA(arg) + tRNA(asn) + 4 tRNA(asp) + 3 tRNA(gln) + 8 tRNA(glu) + 3 tRNA(gly) + 4 tRNA(ile) + 12 tRNA(leu) + 9 tRNA(lys) + 2 tRNA(met) + 4 tRNA(phe) + 4 tRNA(pro) + 9 tRNA(ser) + 3 tRNA(thr) + tRNA(trp) + 7 tRNA(val) in the cytosol. MAR05157, encoded by APOC1.
- 303 ATP + 5 glycyl-tRNA(gly) + 304 H2O + 7 L-alanyl-tRNA(ala) + 2 L-arginyl-tRNA(arg) + L-asparaginyl-tRNA(asn) + 4 L-aspartyl-tRNA(asp) + 8 L-glutaminyl-tRNA(gln) + 8 L-glutamyl-tRNA(glu) + L-isoleucyl-tRNA(ile) + 15 L-leucyl-tRNA(leu) + 6 L-lysyl-tRNA(lys) + 3 L-methionyl-tRNA(met) + 4 L-phenylalanyl-tRNA(phe) + 5 L-prolyl-tRNA(pro) + 9 L-seryl-tRNA(ser) + 10 L-threonyl-tRNA(thr) + L-tryptophanyl-tRNA(trp) + 5 L-tyrosyl-tRNA(tyr) + 7 L-valyl-tRNA(val) => 303 ADP + apoC2 + 400 H+ + 303 Pi + 7 tRNA(ala) + 2 tRNA(arg) + tRNA(asn) + 4 tRNA(asp) + 8 tRNA(gln) + 8 tRNA(glu) + 5 tRNA(gly) + tRNA(ile) + 15 tRNA(leu) + 6 tRNA(lys) + 3 tRNA(met) + 4 tRNA(phe) + 5 tRNA(pro) + 9 tRNA(ser) + 10 tRNA(thr) + tRNA(trp) + 5 tRNA(tyr) + 7 tRNA(val) in the cytosol. MAR05158, encoded by APOC2. Closed in the default model.
- 297 ATP + 3 glycyl-tRNA(gly) + 298 H2O + 15 L-alanyl-tRNA(ala) + 4 L-arginyl-tRNA(arg) + 7 L-aspartyl-tRNA(asp) + 6 L-glutaminyl-tRNA(gln) + 5 L-glutamyl-tRNA(glu) + L-histidyl-tRNA(his) + 11 L-leucyl-tRNA(leu) + 6 L-lysyl-tRNA(lys) + 3 L-methionyl-tRNA(met) + 4 L-phenylalanyl-tRNA(phe) + 3 L-prolyl-tRNA(pro) + 12 L-seryl-tRNA(ser) + 5 L-threonyl-tRNA(thr) + 3 L-tryptophanyl-tRNA(trp) + 2 L-tyrosyl-tRNA(tyr) + 9 L-valyl-tRNA(val) => 297 ADP + apoC3 + 394 H+ + 297 Pi + 15 tRNA(ala) + 4 tRNA(arg) + 7 tRNA(asp) + 6 tRNA(gln) + 5 tRNA(glu) + 3 tRNA(gly) + tRNA(his) + 11 tRNA(leu) + 6 tRNA(lys) + 3 tRNA(met) + 4 tRNA(phe) + 3 tRNA(pro) + 12 tRNA(ser) + 5 tRNA(thr) + 3 tRNA(trp) + 2 tRNA(tyr) + 9 tRNA(val) in the cytosol. MAR05159, encoded by APOC3. Closed in the default model.
- 8022 ATP + 262 glycyl-tRNA(gly) + 8023 H2O + 134 L-alanyl-tRNA(ala) + 134 L-arginyl-tRNA(arg) + 138 L-asparaginyl-tRNA(asn) + 176 L-aspartyl-tRNA(asp) + 48 L-cysteinyl-tRNA(cys) + 110 L-glutaminyl-tRNA(gln) + 186 L-glutamyl-tRNA(glu) + 62 L-histidyl-tRNA(his) + 104 L-isoleucyl-tRNA(ile) + 166 L-leucyl-tRNA(leu) + 154 L-lysyl-tRNA(lys) + 48 L-methionyl-tRNA(met) + 98 L-phenylalanyl-tRNA(phe) + 114 L-prolyl-tRNA(pro) + 278 L-seryl-tRNA(ser) + 182 L-threonyl-tRNA(thr) + 60 L-tryptophanyl-tRNA(trp) + 98 L-tyrosyl-tRNA(tyr) + 122 L-valyl-tRNA(val) => 8022 ADP + fibrinogen + 10622 H+ + 8022 Pi + 134 tRNA(ala) + 134 tRNA(arg) + 138 tRNA(asn) + 176 tRNA(asp) + 48 tRNA(cys) + 110 tRNA(gln) + 186 tRNA(glu) + 262 tRNA(gly) + 62 tRNA(his) + 104 tRNA(ile) + 166 tRNA(leu) + 154 tRNA(lys) + 48 tRNA(met) + 98 tRNA(phe) + 114 tRNA(pro) + 278 tRNA(ser) + 182 tRNA(thr) + 60 tRNA(trp) + 98 tRNA(tyr) + 122 tRNA(val) in the cytosol. MAR05160, encoded by FGA. Closed in the default model.
- 1218 ATP + 31 glycyl-tRNA(gly) + 1219 H2O + 30 L-alanyl-tRNA(ala) + 9 L-arginyl-tRNA(arg) + 21 L-asparaginyl-tRNA(asn) + 25 L-aspartyl-tRNA(asp) + 12 L-cysteinyl-tRNA(cys) + 17 L-glutaminyl-tRNA(gln) + 25 L-glutamyl-tRNA(glu) + 13 L-histidyl-tRNA(his) + 18 L-isoleucyl-tRNA(ile) + 31 L-leucyl-tRNA(leu) + 35 L-lysyl-tRNA(lys) + 5 L-methionyl-tRNA(met) + 8 L-phenylalanyl-tRNA(phe) + 21 L-prolyl-tRNA(pro) + 18 L-seryl-tRNA(ser) + 22 L-threonyl-tRNA(thr) + 8 L-tryptophanyl-tRNA(trp) + 21 L-tyrosyl-tRNA(tyr) + 36 L-valyl-tRNA(val) => 1218 ADP + 1618 H+ + haptoglobin + 1218 Pi + 30 tRNA(ala) + 9 tRNA(arg) + 21 tRNA(asn) + 25 tRNA(asp) + 12 tRNA(cys) + 17 tRNA(gln) + 25 tRNA(glu) + 31 tRNA(gly) + 13 tRNA(his) + 18 tRNA(ile) + 31 tRNA(leu) + 35 tRNA(lys) + 5 tRNA(met) + 8 tRNA(phe) + 21 tRNA(pro) + 18 tRNA(ser) + 22 tRNA(thr) + 8 tRNA(trp) + 21 tRNA(tyr) + 36 tRNA(val) in the cytosol. MAR05161, no gene assigned. Closed in the default model.
- 2430 ATP + 62 glycyl-tRNA(gly) + 2431 H2O + 37 L-alanyl-tRNA(ala) + 42 L-arginyl-tRNA(arg) + 40 L-asparaginyl-tRNA(asn) + 36 L-aspartyl-tRNA(asp) + 48 L-cysteinyl-tRNA(cys) + 31 L-glutaminyl-tRNA(gln) + 56 L-glutamyl-tRNA(glu) + 24 L-histidyl-tRNA(his) + 22 L-isoleucyl-tRNA(ile) + 48 L-leucyl-tRNA(leu) + 49 L-lysyl-tRNA(lys) + 11 L-methionyl-tRNA(met) + 21 L-phenylalanyl-tRNA(phe) + 69 L-prolyl-tRNA(pro) + 56 L-seryl-tRNA(ser) + 61 L-threonyl-tRNA(thr) + 19 L-tryptophanyl-tRNA(trp) + 30 L-tyrosyl-tRNA(tyr) + 48 L-valyl-tRNA(val) => 2430 ADP + 3239 H+ + 2430 Pi + plasminogen + 37 tRNA(ala) + 42 tRNA(arg) + 40 tRNA(asn) + 36 tRNA(asp) + 48 tRNA(cys) + 31 tRNA(gln) + 56 tRNA(glu) + 62 tRNA(gly) + 24 tRNA(his) + 22 tRNA(ile) + 48 tRNA(leu) + 49 tRNA(lys) + 11 tRNA(met) + 21 tRNA(phe) + 69 tRNA(pro) + 56 tRNA(ser) + 61 tRNA(thr) + 19 tRNA(trp) + 30 tRNA(tyr) + 48 tRNA(val) in the cytosol. MAR05162, encoded by PLG. Closed in the default model.
- 1866 ATP + 49 glycyl-tRNA(gly) + 1867 H2O + 42 L-alanyl-tRNA(ala) + 44 L-arginyl-tRNA(arg) + 25 L-asparaginyl-tRNA(asn) + 35 L-aspartyl-tRNA(asp) + 26 L-cysteinyl-tRNA(cys) + 26 L-glutaminyl-tRNA(gln) + 51 L-glutamyl-tRNA(glu) + 13 L-histidyl-tRNA(his) + 22 L-isoleucyl-tRNA(ile) + 51 L-leucyl-tRNA(leu) + 29 L-lysyl-tRNA(lys) + 9 L-methionyl-tRNA(met) + 21 L-phenylalanyl-tRNA(phe) + 33 L-prolyl-tRNA(pro) + 38 L-seryl-tRNA(ser) + 36 L-threonyl-tRNA(thr) + 14 L-tryptophanyl-tRNA(trp) + 21 L-tyrosyl-tRNA(tyr) + 37 L-valyl-tRNA(val) => 1866 ADP + 2475 H+ + 1866 Pi + prothrombin + 42 tRNA(ala) + 44 tRNA(arg) + 25 tRNA(asn) + 35 tRNA(asp) + 26 tRNA(cys) + 26 tRNA(gln) + 51 tRNA(glu) + 49 tRNA(gly) + 13 tRNA(his) + 22 tRNA(ile) + 51 tRNA(leu) + 29 tRNA(lys) + 9 tRNA(met) + 21 tRNA(phe) + 33 tRNA(pro) + 38 tRNA(ser) + 36 tRNA(thr) + 14 tRNA(trp) + 21 tRNA(tyr) + 37 tRNA(val) in the cytosol. MAR05163, encoded by F2. Closed in the default model.
- 2094 ATP + 52 glycyl-tRNA(gly) + 2095 H2O + 61 L-alanyl-tRNA(ala) + 27 L-arginyl-tRNA(arg) + 34 L-asparaginyl-tRNA(asn) + 45 L-aspartyl-tRNA(asp) + 40 L-cysteinyl-tRNA(cys) + 17 L-glutaminyl-tRNA(gln) + 42 L-glutamyl-tRNA(glu) + 19 L-histidyl-tRNA(his) + 15 L-isoleucyl-tRNA(ile) + 65 L-leucyl-tRNA(leu) + 58 L-lysyl-tRNA(lys) + 10 L-methionyl-tRNA(met) + 28 L-phenylalanyl-tRNA(phe) + 32 L-prolyl-tRNA(pro) + 41 L-seryl-tRNA(ser) + 30 L-threonyl-tRNA(thr) + 8 L-tryptophanyl-tRNA(trp) + 26 L-tyrosyl-tRNA(tyr) + 48 L-valyl-tRNA(val) => MAM00186c + 2094 ADP + 2790 H+ + 2094 Pi + 61 tRNA(ala) + 27 tRNA(arg) + 34 tRNA(asn) + 45 tRNA(asp) + 40 tRNA(cys) + 17 tRNA(gln) + 42 tRNA(glu) + 52 tRNA(gly) + 19 tRNA(his) + 15 tRNA(ile) + 65 tRNA(leu) + 58 tRNA(lys) + 10 tRNA(met) + 28 tRNA(phe) + 32 tRNA(pro) + 41 tRNA(ser) + 30 tRNA(thr) + 8 tRNA(trp) + 26 tRNA(tyr) + 48 tRNA(val) in the cytosol. MAR05164, encoded by TFRC.
- 951 ATP + 18 glycyl-tRNA(gly) + 952 H2O + 39 L-alanyl-tRNA(ala) + 34 L-arginyl-tRNA(arg) + L-asparaginyl-tRNA(asn) + 11 L-aspartyl-tRNA(asp) + 2 L-cysteinyl-tRNA(cys) + 32 L-glutaminyl-tRNA(gln) + 40 L-glutamyl-tRNA(glu) + 2 L-histidyl-tRNA(his) + 2 L-isoleucyl-tRNA(ile) + 41 L-leucyl-tRNA(leu) + 13 L-lysyl-tRNA(lys) + 8 L-methionyl-tRNA(met) + 4 L-phenylalanyl-tRNA(phe) + 8 L-prolyl-tRNA(pro) + 14 L-seryl-tRNA(ser) + 12 L-threonyl-tRNA(thr) + 8 L-tryptophanyl-tRNA(trp) + 4 L-tyrosyl-tRNA(tyr) + 24 L-valyl-tRNA(val) => 951 ADP + apoE + 1264 H+ + 951 Pi + 39 tRNA(ala) + 34 tRNA(arg) + tRNA(asn) + 11 tRNA(asp) + 2 tRNA(cys) + 32 tRNA(gln) + 40 tRNA(glu) + 18 tRNA(gly) + 2 tRNA(his) + 2 tRNA(ile) + 41 tRNA(leu) + 13 tRNA(lys) + 8 tRNA(met) + 4 tRNA(phe) + 8 tRNA(pro) + 14 tRNA(ser) + 12 tRNA(thr) + 8 tRNA(trp) + 4 tRNA(tyr) + 24 tRNA(val) in the cytosol. MAR05165, encoded by APOE.
- 801 ATP + 11 glycyl-tRNA(gly) + 802 H2O + 23 L-alanyl-tRNA(ala) + 17 L-arginyl-tRNA(arg) + 5 L-asparaginyl-tRNA(asn) + 16 L-aspartyl-tRNA(asp) + 19 L-glutaminyl-tRNA(gln) + 30 L-glutamyl-tRNA(glu) + 6 L-histidyl-tRNA(his) + 41 L-leucyl-tRNA(leu) + 22 L-lysyl-tRNA(lys) + 4 L-methionyl-tRNA(met) + 8 L-phenylalanyl-tRNA(phe) + 10 L-prolyl-tRNA(pro) + 16 L-seryl-tRNA(ser) + 12 L-threonyl-tRNA(thr) + 5 L-tryptophanyl-tRNA(trp) + 7 L-tyrosyl-tRNA(tyr) + 15 L-valyl-tRNA(val) => 801 ADP + apoA1 + 1061 H+ + 801 Pi + 23 tRNA(ala) + 17 tRNA(arg) + 5 tRNA(asn) + 16 tRNA(asp) + 19 tRNA(gln) + 30 tRNA(glu) + 11 tRNA(gly) + 6 tRNA(his) + 41 tRNA(leu) + 22 tRNA(lys) + 4 tRNA(met) + 8 tRNA(phe) + 10 tRNA(pro) + 16 tRNA(ser) + 12 tRNA(thr) + 5 tRNA(trp) + 7 tRNA(tyr) + 15 tRNA(val) in the cytosol. MAR05166 (EC 3.4.24.19), encoded by BMP1. Closed in the default model.
- 315 ATP + 5 glycyl-tRNA(gly) + 316 H2O + 8 L-alanyl-tRNA(ala) + 3 L-asparaginyl-tRNA(asn) + 7 L-aspartyl-tRNA(asp) + 5 L-cysteinyl-tRNA(cys) + 5 L-glutaminyl-tRNA(gln) + 10 L-glutamyl-tRNA(glu) + L-histidyl-tRNA(his) + 4 L-isoleucyl-tRNA(ile) + 6 L-leucyl-tRNA(leu) + 12 L-lysyl-tRNA(lys) + 3 L-methionyl-tRNA(met) + 9 L-phenylalanyl-tRNA(phe) + 3 L-prolyl-tRNA(pro) + 7 L-seryl-tRNA(ser) + 4 L-threonyl-tRNA(thr) + L-tryptophanyl-tRNA(trp) + L-tyrosyl-tRNA(tyr) + 11 L-valyl-tRNA(val) => 315 ADP + 415 H+ + 315 Pi + thioredoxin + 8 tRNA(ala) + 3 tRNA(asn) + 7 tRNA(asp) + 5 tRNA(cys) + 5 tRNA(gln) + 10 tRNA(glu) + 5 tRNA(gly) + tRNA(his) + 4 tRNA(ile) + 6 tRNA(leu) + 12 tRNA(lys) + 3 tRNA(met) + 9 tRNA(phe) + 3 tRNA(pro) + 7 tRNA(ser) + 4 tRNA(thr) + tRNA(trp) + tRNA(tyr) + 11 tRNA(val) in the cytosol. MAR05167, no gene assigned. PMID 14702039, 15164053, 16097034, 1874447, 1998498, 2176490, 2785919, 3170595. Closed in the default model.
- 498 ATP + 10 glycyl-tRNA(gly) + 499 H2O + 11 L-alanyl-tRNA(ala) + 9 L-arginyl-tRNA(arg) + 4 L-asparaginyl-tRNA(asn) + 12 L-aspartyl-tRNA(asp) + 3 L-cysteinyl-tRNA(cys) + 10 L-glutaminyl-tRNA(gln) + 6 L-glutamyl-tRNA(glu) + 3 L-histidyl-tRNA(his) + 9 L-isoleucyl-tRNA(ile) + 15 L-leucyl-tRNA(leu) + 11 L-lysyl-tRNA(lys) + 4 L-methionyl-tRNA(met) + 6 L-phenylalanyl-tRNA(phe) + 12 L-prolyl-tRNA(pro) + 8 L-seryl-tRNA(ser) + 12 L-threonyl-tRNA(thr) + 2 L-tryptophanyl-tRNA(trp) + 2 L-tyrosyl-tRNA(tyr) + 17 L-valyl-tRNA(val) => 498 ADP + 666 H+ + mitothioredoxin + 498 Pi + 11 tRNA(ala) + 9 tRNA(arg) + 4 tRNA(asn) + 12 tRNA(asp) + 3 tRNA(cys) + 10 tRNA(gln) + 6 tRNA(glu) + 10 tRNA(gly) + 3 tRNA(his) + 9 tRNA(ile) + 15 tRNA(leu) + 11 tRNA(lys) + 4 tRNA(met) + 6 tRNA(phe) + 12 tRNA(pro) + 8 tRNA(ser) + 12 tRNA(thr) + 2 tRNA(trp) + 2 tRNA(tyr) + 17 tRNA(val) in the cytosol. MAR05168, no gene assigned. PMID 10591208, 12032145, 12080052, 15461802, 15489334, 16195549. Closed in the default model.
- 855 ATP + 21 glycyl-tRNA(gly) + 856 H2O + 21 L-alanyl-tRNA(ala) + 20 L-arginyl-tRNA(arg) + 11 L-asparaginyl-tRNA(asn) + 10 L-aspartyl-tRNA(asp) + 5 L-cysteinyl-tRNA(cys) + 17 L-glutaminyl-tRNA(gln) + 22 L-glutamyl-tRNA(glu) + 6 L-histidyl-tRNA(his) + 10 L-isoleucyl-tRNA(ile) + 31 L-leucyl-tRNA(leu) + 19 L-lysyl-tRNA(lys) + 12 L-methionyl-tRNA(met) + 6 L-phenylalanyl-tRNA(phe) + 12 L-prolyl-tRNA(pro) + 20 L-seryl-tRNA(ser) + 12 L-threonyl-tRNA(thr) + 5 L-tryptophanyl-tRNA(trp) + 4 L-tyrosyl-tRNA(tyr) + 21 L-valyl-tRNA(val) => 855 ADP + 1147 H+ + 855 Pi + STAR + 21 tRNA(ala) + 20 tRNA(arg) + 11 tRNA(asn) + 10 tRNA(asp) + 5 tRNA(cys) + 17 tRNA(gln) + 22 tRNA(glu) + 21 tRNA(gly) + 6 tRNA(his) + 10 tRNA(ile) + 31 tRNA(leu) + 19 tRNA(lys) + 12 tRNA(met) + 6 tRNA(phe) + 12 tRNA(pro) + 20 tRNA(ser) + 12 tRNA(thr) + 5 tRNA(trp) + 4 tRNA(tyr) + 21 tRNA(val) in the cytosol. MAR05169, no gene assigned. Closed in the default model.
- 579 ATP + 13 glycyl-tRNA(gly) + 580 H2O + 10 L-alanyl-tRNA(ala) + 4 L-arginyl-tRNA(arg) + 3 L-asparaginyl-tRNA(asn) + 9 L-aspartyl-tRNA(asp) + 8 L-cysteinyl-tRNA(cys) + 4 L-glutaminyl-tRNA(gln) + 11 L-glutamyl-tRNA(glu) + 3 L-histidyl-tRNA(his) + 12 L-isoleucyl-tRNA(ile) + 28 L-leucyl-tRNA(leu) + 11 L-lysyl-tRNA(lys) + 4 L-methionyl-tRNA(met) + 5 L-phenylalanyl-tRNA(phe) + 19 L-prolyl-tRNA(pro) + 20 L-seryl-tRNA(ser) + 10 L-threonyl-tRNA(thr) + 3 L-tryptophanyl-tRNA(trp) + 4 L-tyrosyl-tRNA(tyr) + 12 L-valyl-tRNA(val) => 579 ADP + GM2A + 767 H+ + 579 Pi + 10 tRNA(ala) + 4 tRNA(arg) + 3 tRNA(asn) + 9 tRNA(asp) + 8 tRNA(cys) + 4 tRNA(gln) + 11 tRNA(glu) + 13 tRNA(gly) + 3 tRNA(his) + 12 tRNA(ile) + 28 tRNA(leu) + 11 tRNA(lys) + 4 tRNA(met) + 5 tRNA(phe) + 19 tRNA(pro) + 20 tRNA(ser) + 10 tRNA(thr) + 3 tRNA(trp) + 4 tRNA(tyr) + 12 tRNA(val) in the cytosol. MAR05170, no gene assigned. Closed in the default model.
- 975 ATP + 28 glycyl-tRNA(gly) + 976 H2O + 38 L-alanyl-tRNA(ala) + 23 L-arginyl-tRNA(arg) + 5 L-asparaginyl-tRNA(asn) + 14 L-aspartyl-tRNA(asp) + 6 L-cysteinyl-tRNA(cys) + 7 L-glutaminyl-tRNA(gln) + 15 L-glutamyl-tRNA(glu) + 10 L-histidyl-tRNA(his) + 6 L-isoleucyl-tRNA(ile) + 37 L-leucyl-tRNA(leu) + 14 L-lysyl-tRNA(lys) + 14 L-methionyl-tRNA(met) + 10 L-phenylalanyl-tRNA(phe) + 26 L-prolyl-tRNA(pro) + 25 L-seryl-tRNA(ser) + 10 L-threonyl-tRNA(thr) + 3 L-tryptophanyl-tRNA(trp) + 14 L-tyrosyl-tRNA(tyr) + 20 L-valyl-tRNA(val) => 975 ADP + apocytochrome-C + 1308 H+ + 975 Pi + 38 tRNA(ala) + 23 tRNA(arg) + 5 tRNA(asn) + 14 tRNA(asp) + 6 tRNA(cys) + 7 tRNA(gln) + 15 tRNA(glu) + 28 tRNA(gly) + 10 tRNA(his) + 6 tRNA(ile) + 37 tRNA(leu) + 14 tRNA(lys) + 14 tRNA(met) + 10 tRNA(phe) + 26 tRNA(pro) + 25 tRNA(ser) + 10 tRNA(thr) + 3 tRNA(trp) + 14 tRNA(tyr) + 20 tRNA(val) in the cytosol. MAR05171, no gene assigned. Closed in the default model.
- 1050 ATP + 18 glycyl-tRNA(gly) + 1051 H2O + 22 L-alanyl-tRNA(ala) + 12 L-arginyl-tRNA(arg) + 12 L-asparaginyl-tRNA(asn) + 26 L-aspartyl-tRNA(asp) + 6 L-cysteinyl-tRNA(cys) + 14 L-glutaminyl-tRNA(gln) + 15 L-glutamyl-tRNA(glu) + 9 L-histidyl-tRNA(his) + 12 L-isoleucyl-tRNA(ile) + 39 L-leucyl-tRNA(leu) + 18 L-lysyl-tRNA(lys) + 8 L-methionyl-tRNA(met) + 20 L-phenylalanyl-tRNA(phe) + 15 L-prolyl-tRNA(pro) + 31 L-seryl-tRNA(ser) + 25 L-threonyl-tRNA(thr) + 7 L-tryptophanyl-tRNA(trp) + 13 L-tyrosyl-tRNA(tyr) + 28 L-valyl-tRNA(val) => 1050 ADP + glycogenin + 1389 H+ + 1050 Pi + 22 tRNA(ala) + 12 tRNA(arg) + 12 tRNA(asn) + 26 tRNA(asp) + 6 tRNA(cys) + 14 tRNA(gln) + 15 tRNA(glu) + 18 tRNA(gly) + 9 tRNA(his) + 12 tRNA(ile) + 39 tRNA(leu) + 18 tRNA(lys) + 8 tRNA(met) + 20 tRNA(phe) + 15 tRNA(pro) + 31 tRNA(ser) + 25 tRNA(thr) + 7 tRNA(trp) + 13 tRNA(tyr) + 28 tRNA(val) in the cytosol. MAR05172, no gene assigned. PMID 10395894, 10721716, 15489334, 8602861, 8661012. Closed in the default model.
- 1425 ATP + 32 glycyl-tRNA(gly) + 1426 H2O + 34 L-alanyl-tRNA(ala) + 22 L-arginyl-tRNA(arg) + 20 L-asparaginyl-tRNA(asn) + 22 L-aspartyl-tRNA(asp) + 10 L-cysteinyl-tRNA(cys) + 13 L-glutaminyl-tRNA(gln) + 31 L-glutamyl-tRNA(glu) + 16 L-histidyl-tRNA(his) + 25 L-isoleucyl-tRNA(ile) + 38 L-leucyl-tRNA(leu) + 35 L-lysyl-tRNA(lys) + 7 L-methionyl-tRNA(met) + 21 L-phenylalanyl-tRNA(phe) + 20 L-prolyl-tRNA(pro) + 43 L-seryl-tRNA(ser) + 25 L-threonyl-tRNA(thr) + 9 L-tryptophanyl-tRNA(trp) + 17 L-tyrosyl-tRNA(tyr) + 35 L-valyl-tRNA(val) => 1425 ADP + 1904 H+ + LPL + 1425 Pi + 34 tRNA(ala) + 22 tRNA(arg) + 20 tRNA(asn) + 22 tRNA(asp) + 10 tRNA(cys) + 13 tRNA(gln) + 31 tRNA(glu) + 32 tRNA(gly) + 16 tRNA(his) + 25 tRNA(ile) + 38 tRNA(leu) + 35 tRNA(lys) + 7 tRNA(met) + 21 tRNA(phe) + 20 tRNA(pro) + 43 tRNA(ser) + 25 tRNA(thr) + 9 tRNA(trp) + 17 tRNA(tyr) + 35 tRNA(val) in the cytosol. MAR05174, no gene assigned. Closed in the default model.
- 0.6 alanine + 0.377 arginine + 0.2881 asparagine + 0.359 aspartate + 0.145 cysteine + 0.386 glutamate + 0.322 glutamine + 0.538 glycine + 0.143 histidine + 0.324 isoleucine + 0.564 leucine + 0.57 lysine + 0.138 methionine + 0.219 phenylalanine + 0.313 proline + 0.43 serine + 0.386 threonine + 0.044 tryptophan + 0.182 tyrosine + 0.416 valine => [protein] in the cytosol. PROTEIN_BS, no gene assigned.

Subsystem: Protein assembly